Cardiolipin Biosynthesis CL(a-13:0/i-14:0/i-13:0/i-12:0)[rac] (PW398193)

Organism: Homo sapiens
Category: Metabolic

Summary:
Cardiolipin (CL) is an important component of the inner mitochondrial membrane where it constitutes about 20% of the total lipid composition. It is essential for the optimal function of numerous enzymes that are involved in mitochondrial energy metabolism (Wikipedia). Cardiolipin biosynthesis occurs mainly in the mitochondria, but there also exists an alternative synthesis route for CDP-diacylglycerol that takes place in the endoplasmic reticulum. This second route may supplement this pathway. All membrane-localized enzymes are coloured dark green in the image. First, dihydroxyacetone phosphate (or glycerone phosphate) from glycolysis is used by the cytosolic enzyme glycerol-3-phosphate dehydrogenase [NAD(+)] to synthesize sn-glycerol 3-phosphate. Second, the mitochondrial outer membrane enzyme glycerol-3-phosphate acyltransferase esterifies an acyl-group to the sn-1 position of sn-glycerol 3-phosphate to form 1-acyl-sn-glycerol 3-phosphate (lysophosphatidic acid or LPA). Third, the enzyme 1-acyl-sn-glycerol-3-phosphate acyltransferase converts LPA into phosphatidic acid (PA or 1,2-diacyl-sn-glycerol 3-phosphate) by esterifying an acyl-group to the sn-2 position of the glycerol backbone. PA is then transferred to the inner mitochondrial membrane to continue cardiolipin synthesis. Fourth, magnesium-dependent phosphatidate cytidylyltransferase catalyzes the conversion of PA into CDP-diacylglycerol. Fifth, CDP-diacylglycerol--glycerol-3-phosphate 3-phosphatidyltransferase synthesizes phosphatidylglycerophosphate (PGP). Sixth, phosphatidylglycerophosphatase and protein-tyrosine phosphatase dephosphorylates PGP to form phosphatidylglycerol (PG). Last, cardiolipin synthase catalyzes the synthesis of cardiolipin by transferring a phosphatidyl group from a second CDP-diacylglycerol to PG. It requires a divalent metal cation cofactor.

Proteins:
Glycerol-3-phosphate dehydrogenase [NAD(+)], cytoplasmic (GPD1, P21695); 1-Acyl-sn-glycerol-3-phosphate acyltransferase epsilon (AGPAT5, Q9NUQ2); Phosphatidate cytidylyltransferase 2 (CDS2, O95674); CDP-diacylglycerol--glycerol-3-phosphate 3-phosphatidyltransferase, mitochondrial (PGS1, Q32NB8); Phosphatidylglycerophosphatase and protein-tyrosine phosphatase 1 (PTPMT1, Q8WUK0); Cardiolipin synthase (CRLS1, Q9UJA2); Glycerol-3-phosphate acyltransferase

Genes in the diagram:
GPAM

Metabolites:
Anteisotridecanoyl-CoA; CDP-DG(a-13:0/i-14:0); CDP-DG(i-13:0/i-12:0); Coenzyme A; Cytidine monophosphate; Cytidine triphosphate; Dihydroxyacetone phosphate; Glycerol 3-phosphate; Hydrogen Ion; Isotetradecanoyl-CoA; LysoPA(a-13:0/0:0); NAD; NADH; PA(a-13:0/i-14:0); PG(16:0/16:0); PGP(a-13:0/i-14:0); Phosphate; Pyrophosphate; Water

Reactions among these elements:
1. Dihydroxyacetone phosphate + NADH => Glycerol 3-phosphate + NAD; enzyme: Glycerol-3-phosphate dehydrogenase [NAD(+)], cytoplasmic (GPD1)
2. Anteisotridecanoyl-CoA + Glycerol 3-phosphate => Coenzyme A + LysoPA(a-13:0/0:0); enzyme: Glycerol-3-phosphate acyltransferase (GPAM)
3. LysoPA(a-13:0/0:0) + Isotetradecanoyl-CoA => PA(a-13:0/i-14:0) + Coenzyme A; enzyme: 1-Acyl-sn-glycerol-3-phosphate acyltransferase epsilon (AGPAT5)
4. Cytidine triphosphate + PA(a-13:0/i-14:0) => Pyrophosphate + CDP-DG(a-13:0/i-14:0); enzyme: Phosphatidate cytidylyltransferase 2 (CDS2)
5. CDP-DG(a-13:0/i-14:0) + Glycerol 3-phosphate => PGP(a-13:0/i-14:0) + Cytidine monophosphate; enzyme: CDP-diacylglycerol--glycerol-3-phosphate 3-phosphatidyltransferase, mitochondrial (PGS1)

References:
PMID 16678169, PMID 21173190, PMID 22409430, PMID 16460752